Lipid Biosynthesis in Thermotoga maritima MSB8
Subsystem of iTZ479_v2 (SBGlab/SBG_GEMs), a genome-scale metabolic model of Thermotoga maritima MSB8. It holds 7 reactions and 4 genes.

reaction | equation | compartment | EC | gene rule | PMID
synthesis of 13,14-Dimethyloctacosanedioic acid (C30:0) | Myristoyl-ACP (n-C14:0ACP) + Palmitoyl-ACP (n-C16:0ACP) => acyl carrier protein + 13,14-Dimethyloctacosanedioic acid ACP (C30:0 ACP) | cytoplasm | - | - | -
synthesis of 15,16-Dimethyltriacontanedioic acid (C32:0) | 2 Palmitoyl-ACP (n-C16:0ACP) => acyl carrier protein + 15,16-Dimethyltriacontanedioic acid ACP (C32:0 ACP) | cytoplasm | - | - | -
glycerol-3-phosphate acyltransferase (C16:0) | Glycerol 3-phosphate + Palmitoyl-ACP (n-C16:0ACP) => 1-hexadecanoyl-sn-glycerol 3-phosphate + acyl carrier protein | cytoplasm | 2.3.1.15 | - | -
1-hexadecanoyl-sn-glycerol 3-phosphate O-acyltransferase (n-C16:0) | 1-hexadecanoyl-sn-glycerol 3-phosphate + Palmitoyl-ACP (n-C16:0ACP) => acyl carrier protein + 1,2-dihexadecanoyl-sn-glycerol 3-phosphate | cytoplasm | 2.3.1.51 | TM_1693 | -
CDP-diacylglycerol synthetase (n-C16:0) | CTP + H+ + 1,2-dihexadecanoyl-sn-glycerol 3-phosphate => CDP-1,2-dihexadecanoylglycerol + Diphosphate | cytoplasm | 2.7.7.41 | TM_1397 | -
Phosphatidylglycerol synthase (n-C16:0) | CDP-1,2-dihexadecanoylglycerol + Glycerol 3-phosphate => CMP + H+ + Phosphatidylglycerophosphate (dihexadecanoyl, n-C16:0) | cytoplasm | 2.7.8.5 | TM_1861 | -
Undecaprenyl diphosphate synthase | Farnesyl diphosphate + 8 Isopentenyl diphosphate => 8 Diphosphate + Undecaprenyl diphosphate | cytoplasm | 2.5.1, 2.5.1.31, 2.5.1. | TM_1398 | -